One subsystem of 548480.3.PATRIC.KEGGprot.bhi (csbl/cdifficile_diet_interactions), a genome-scale metabolic model of an organism or community that the file does not name: 7 reactions and 10 genes.
The model file names no subsystems; reactions are grouped by the subsystem or pathway that their identifiers have in BiGG, VMH, KEGG or MetaCyc, so a group may be only a fragment of its pathway.
Identifiers like pfla:Pflav_080800 are KEGG genes, often of other species, which seem to stand in for this genome's matching genes.

reaction | equation | compartment | EC | gene rule | PMID
'malic' enzyme | L-Malate + NAD ⇌ NADH + CO2 + Pyruvate | cytosol | 1.1.1.38, 1.1.1.39 | pfla:Pflav_080800 or cyi:CBM981_0512 | -
Pyruvate Formate Lyase | CoA + Pyruvate ⇌ Acetyl-CoA + Formate | cytosol | 2.3.1.54 | blo:BL0951 | -
NTP:pyruvate O2-phosphotransferase | NTP + Pyruvate ⇌ NDP + Phosphoenolpyruvate + H+ | cytosol | 2.7.1.40 | blo:BL0988 | -
Phosphoenolpyruvate Carboxylase | H2O + CO2 + Phosphoenolpyruvate ⇌ Phosphate + Oxaloacetate + H+ | cytosol | 4.1.1.31 | blb:BBMN68_1333 or blk:BLNIAS_02776 | -
(R)-S-Lactoylglutathione methylglyoxal-lyase (isomerizing) | (R)-S-Lactoylglutathione ⇌ GSH + 2-Oxopropanal | cytosol | 4.4.1.5 | blj:BLD_0204 or bme:BMEI0164 | -
Glyoxalase Ii | H2O + (R)-S-Lactoylglutathione ⇌ D-Lactate + GSH + H+ | cytosol | 3.1.2.6 | ptt:VY86_02615 | -
Acylphosphatase | Acetylphosphate + H2O → Phosphate + Acetate + H+ | cytosol | 3.6.1.7 | blf:BLIF_1353 | -

Genes: pfla:Pflav_080800, cyi:CBM981_0512, blj:BLD_0204, bme:BMEI0164, blf:BLIF_1353, blb:BBMN68_1333, blk:BLNIAS_02776, blo:BL0951, ptt:VY86_02615, blo:BL0988

Subsystem: Pyruvate metabolism